PneurophiliaMK1 (maureencarey/paradigm): Exchange and demand reactions
Organism: an organism or community that the file does not name
145 reactions.

Boundary reactions, cytosol, both ways: lipid.
Boundary reactions, extracellular space, both ways: D-Alanyl-D-alanine; L-Aspartate; L-Cysteine; Dodecanoate (n-C12:0); Phosphoethanolamine KDO(2)-lipid (A); Iron (Fe3+); Fe(III)dicitrate; Myo-Inositol; Isethionic acid; Potassium; Maltotriose; Maltotetraose; Sodium; (O16 antigen)x4 core oligosaccharide lipid A; Putrescine; Tetradecanoate (n-C14:0); Urea; Zinc; H+; Citrate; Cold adapted KDO(2)-lipid (A); Core oligosaccharide lipid A diphosphate; L-Carnitine; Enterochelin; Reduced glutathione; Maltohexaose; Maltopentaose; Magnesium; Manganese; Molybdate; Octadecenoate (n-C18:1); Phosphate; Sulfate; Sulfoacetate; Trehalose; KDO(2)-lipid IV(A); H2O; Ergosterol; Hexadecanoate (n-C16:0); Hexadecenoate (n-C16:1); Octadecanoate (n-C18:0); L-Glutamate; Maltose; L-Proline; Sulfite; Thiamin; Zymosterol; D-Glucose; Sucrose; Iron; Spermidine; Bicarbonate; Thiosulfate; Calcium; D-Methionine; Fe2+; Cys Gly; L-Glutamine; Glycine betaine; Nickel; Phosphatidylethanolamine (18:0/18:2(9Z,12Z)); Phosphatidylethanolamine (18:1(11Z)/18:2(9Z,12Z)); Phosphatidylethanolamine (18:1(11Z)/18:3(5Z,9Z,12Z)); Phosphatidylethanolamine (18:1(9Z)/18:1(9Z)); Phosphatidylethanolamine (18:1(9Z)/18:4(5Z,9Z,12Z,15Z)); Phosphatidylglycerophosphate (1-(11Z)-octadecenoyl,2-hexadecanoyl, 18:1(11Z)/16:0); 2,6-Dimethylaniline; Monoethylglycinexylidide; N-Ethylglycine; L-Methionine; Methanesulfonate; Decanoate (n-C10:0); Butanesulfonate; Choline; (enterobacterial common antigen)x4 core oligosaccharide lipid A; Ethanesulfonate; Hexanoate (n-C6:0); Core oligosaccharide lipid A; KDO(2)-lipid (A); Octanoate (n-C8:0); Tungstate; Fecosterol; Peptide; 1' Phosphoethanolamin lipidIVa; Chromate; 1-Phosphatidyl-D-myo-inositol (1-(9Z)-octadecenoyl,2-hexadecanoyl, 18:1(9Z)/16:0); Phosphatidylethanolamine (18:0/18:1(9Z)); Phosphatidylethanolamine (18:1(9Z)/18:2(9Z,12Z)); Phosphatidylglycerol (1-(11Z)-octadecenoyl,2-hexadecanoyl, 18:1(11Z)/16:0); Phosphatidylglycerol (1-(9Z)-octadecenoyl,2-hexadecanoyl, 18:1(9Z)/16:0); Phosphatidylglycerophosphate (1-(9Z)-octadecenoyl,2-hexadecanoyl, 18:1(9Z)/16:0); N,N-Diethylglycine; Lidocaine; L methionine R oxide; L Methionine S oxide; Ferrichrome C24H38FeN9O11; Tetradecenoate (n-C14:1); 4-Amino-4-deoxy-L-arabinose modified core oligosaccharide lipid A; Episterol; Co2+; Phosphatidylethanolamine (18:0/18:3(5Z,9Z,12Z)); Phosphatidylethanolamine (18:0/18:4(5Z,9Z,12Z,15Z)); Phosphatidylethanolamine (18:1(11Z)/18:1(9Z)); Phosphatidylethanolamine (18:1(11Z)/18:4(5Z,9Z,12Z,15Z)); Phosphatidylethanolamine (18:2(9Z,12Z)/18:3(5Z,9Z,12Z)); 1,4-alpha-D-glucan; Lanosterol; Chitobiose; 2-(beta-D-Glucosyl)-sn-glycerol; 1-Phosphatidyl-D-myo-inositol (1-(11Z)-octadecenoyl,2-hexadecanoyl, 18:1(11Z)/16:0); Phosphatidylethanolamine (18:1(9Z)/18:3(5Z,9Z,12Z)); Phosphatidylglycerol (ditetradec-7-enoyl, n-C14:1); Phosphatidylglycerol (dioctadecanoyl, n-C18:0); Phosphatidylglycerophosphate (ditetradecanoyl, n-C14:0); Phosphatidylethanolamine (dioctadec-11-enoyl, n-C18:1); Heptosyl-glucosyl-heptosyl-heptosyl-kdo2-lipidA; Heptosyl-glucosyl-heptosyl-heptosyl-kdo2-lipidA (glucosediamine); 1,2-ditetradecanoyl-sn-glycerol 3-phosphate; 1,2-dihexadecanoyl-sn-glycerol 3-phosphate; Phosphatidylethanolamine (ditetradecanoyl, n-C14:0); Phosphatidylglycerol (dihexadecanoyl, n-C16:0); Phosphatidylglycerophosphate (didodecanoyl, n-C12:0); Phosphatidylglycerophosphate (ditetradec-7-enoyl, n-C14:1); 1,2-dihexadec-9-enoyl-sn-glycerol 3-phosphate; Phosphatidylethanolamine (ditetradec-7-enoyl, n-C14:1); Phosphatidylglycerol (dihexadec-9-enoyl, n-C16:1); Phosphatidylglycerophosphate (dihexadecanoyl, n-C16:0); Phosphatidylglycerophosphate (dioctadec-11-enoyl, n-C18:1); 1,2-ditetradec-7-enoyl-sn-glycerol 3-phosphate; Periplasmic lipid A binding protein; 1' Phosphoethanolamin lipidIVa; Phosphatidylethanolamine (dihexadecanoyl, n-C16:0); Phosphatidylethanolamine (dihexadec-9enoyl, n-C16:1); Phosphatidylglycerol (didodecanoyl, n-C12:0); Phosphatidylglycerol (ditetradecanoyl, n-C14:0); Phosphatidylglycerol (dioctadec-11-enoyl, n-C18:1); Phosphatidylglycerophosphate (dihexadec-9-enoyl, n-C16:1); Phosphatidylglycerophosphate (dioctadecanoyl, n-C18:0); 1,2-didodecanoyl-sn-glycerol 3-phosphate; 1,2-dioctadecanoyl-sn-glycerol 3-phosphate; 1,2-dioctadec-11-enoyl-sn-glycerol 3-phosphate; Phosphatidylethanolamine (didodecanoyl, n-C12:0); Phosphatidylethanolamine (dioctadecanoyl, n-C18:0).
Boundary reactions, extracellular, both ways: protein.